EhellemSwiss (maureencarey/paradigm): Reactions with no subsystem
Organism: an organism or community that the file does not name
73 reactions and 23 genes.

- Glutaredoxin (oxidized) + 2 Reduced glutathione => Glutaredoxin (reduced) + Oxidized glutathione in the cytosol. Glutaredoxin reductase (EC 1.8.4.2), encoded by KMI_051420-t26_1-p1. MetaNetX MNXR100431.
- 4-Methyl-2-oxopentanoate + H+ + Lipoamide => S-(3-Methylbutanoyl)-dihydrolipoamide + CO2 in the cytosol. 4-Methyl-2-oxopentanoate:lipoamide oxidoreductase(decarboxylating and acceptor-2-methylpropanoylating) (EC 1.2.4.4), encoded by KMI_041070-t26_1-p1. MetaNetX MNXR95029.
- Acetaldehyde + H+ + NADPH => Ethanol + NADP+ in the cytosol. Alcohol dehydrogenase (ethanol, NADP), chloroplast, encoded by KMI_010780-t26_1-p1.
- Beta-D-Fructose 1,6-bisphosphate => Dihydroxyacetone phosphate + Glyceraldehyde 3-phosphate in the cytosol. Fructose-bisphosphate aldolase, encoded by KMI_010030-t26_1-p1.
- Dihydroxyacetone phosphate + D-Erythrose 4-phosphate => Sedoheptulose 1,7-bisphosphate in the cytosol. Sedoheptulose 1,7-bisphosphate D-glyceraldehyde-3-phosphate-lyase, encoded by KMI_010030-t26_1-p1.
- 2-(alpha-Hydroxyethyl)thiamine diphosphate + Lipoamide => S-Acetyldihydrolipoamide + Thiamine diphosphate in the cytosol. Pyruvate dehydrogenase (lipoamide), chloroplast irreversible, encoded by KMI_041070-t26_1-p1 and KMI_091070-t26_1-p1.
- 4-Methyl-2-oxopentanoate + H+ + Thiamine diphosphate => 3-Methyl-1-hydroxybutyl-ThPP + CO2 in the cytosol. 3-methyl-2-oxobutanoate dehydrogenase, 4-Methyl-2-oxopentanoate transforming, encoded by KMI_041070-t26_1-p1.
- 3-Methyl-1-hydroxybutyl-ThPP + Lipoamide => S-(3-Methylbutanoyl)-dihydrolipoamide + Thiamine diphosphate in the cytosol. 3-methyl-2-oxobutanoate dehydrogenase, 3-Methyl-1-hydroxybutyl-ThPP transforming, encoded by KMI_041070-t26_1-p1.
- 3-Methyl-2-oxobutanoate + H+ + Thiamine diphosphate => 2-Methyl-1-hydroxypropyl-ThPP + CO2 in the cytosol. 3-methyl-2-oxobutanoate dehydrogenase, encoded by KMI_041070-t26_1-p1.
- 2-Methyl-1-hydroxypropyl-ThPP + Lipoamide => S-(2-Methylpropanoyl)-dihydrolipoamide + Thiamine diphosphate in the cytosol. 3-methyl-2-oxobutanoate dehydrogenase, 2-Methyl-1-hydroxypropyl-ThPP transforming, encoded by KMI_041070-t26_1-p1.
- (S)-3-Methyl-2-oxopentanoate + H+ + Thiamine diphosphate => 2-Methyl-1-hydroxybutyl-ThPP + CO2 in the cytosol. 3-methyl-2-oxobutanoate dehydrogenase, 3-Methyl-2-oxopentanoate transforming, encoded by KMI_041070-t26_1-p1.
- 2-Methyl-1-hydroxybutyl-ThPP + Lipoamide => S-(2-Methylbutanoyl)-dihydrolipoamide + Thiamine diphosphate in the cytosol. 3-methyl-2-oxobutanoate dehydrogenase, 2-Methyl-1-hydroxybutyl-ThPP transforming, encoded by KMI_041070-t26_1-p1.
- 2-(alpha-Hydroxyethyl)thiamine diphosphate + Lipoamide => S-Acetyldihydrolipoamide + Thiamine diphosphate in the cytosol. Pyruvate dehydrogenase (lipoamide), mitochondrial irreversible, encoded by (KMI_041070-t26_1-p1 and KMI_091070-t26_1-p1) or KMI_041070-t26_1-p1.
- 6 CoA + 6 H2O + 6 NAD+ + NADPH + 6 O2 + Tetradecenoyl-CoA (n-C14:1CoA) => 7 Acetyl-CoA + 6 Hydrogen peroxide + 5 H+ + 6 NADH + NADP+ in the cytosol. Fatty acid oxidation, encoded by KMI_060860-t26_1-p1.
- Acetyl-CoA + All-trans-Retinol => CoA + All-trans-Retinyl acetate in the cytosol. Acetyl-CoA:retinol O-acyltransferase, encoded by KMI_100210-t26_1-p1.
- Acetyl-CoA + Glycine => L-2-Amino-3-oxobutanoate + CoA + H+ in the cytosol. Acetyl-CoA:glycine C-acetyltransferase, encoded by KMI_020760-t26_1-p1.
- 7 CoA + 7 H2O + Hexadecenoyl-CoA (n-C16:1CoA) + 7 NAD+ + 6 O2 => 8 Acetyl-CoA + 6 Hydrogen peroxide + 7 H+ + 7 NADH in the cytosol. Fatty acid oxidation, encoded by KMI_060860-t26_1-p1.
- Palmitoyl-CoA (n-C16:0CoA) + 11-cis-Retinol => CoA + 11-cis-Retinyl palmitate in the cytosol. Palmitoyl-CoA:retinol O-acyltransferase (cis-retinol), encoded by KMI_100210-t26_1-p1.
- 8 CoA + 8 H2O + 8 NAD+ + NADPH + 8 O2 + Octadecenoyl-CoA (n-C18:1CoA) => 9 Acetyl-CoA + 8 Hydrogen peroxide + 7 H+ + 8 NADH + NADP+ in the cytosol. Fatty acid oxidation, encoded by KMI_060860-t26_1-p1.
- 8 CoA + 8 H2O + 8 NAD+ + 7 O2 + Octadecenoyl-CoA (n-C18:1CoA) => 9 Acetyl-CoA + 7 Hydrogen peroxide + 8 H+ + 8 NADH in the cytosol. Fatty acid oxidation, encoded by KMI_060860-t26_1-p1.
- Palmitoyl-CoA (n-C16:0CoA) + All-trans-Retinol => CoA + All-trans-Retinyl palmitate in the cytosol. Palmitoyl-CoA:retinol O-acyltransferase (trans-retinol), encoded by KMI_100210-t26_1-p1.
- 8 CoA + 8 H2O + 8 NAD+ + 2 NADPH + 8 O2 + Octadecynoyl CoA n C182CoA => 9 Acetyl-CoA + 8 Hydrogen peroxide + 6 H+ + 8 NADH + 2 NADP+ in the cytosol. Fatty acid oxidation, encoded by KMI_060860-t26_1-p1.
- 8 CoA + 8 H2O + 8 NAD+ + NADPH + 7 O2 + Octadecynoyl CoA n C182CoA => 9 Acetyl-CoA + 7 Hydrogen peroxide + 7 H+ + 8 NADH + NADP+ in the cytosol. Fatty acid oxidation, encoded by KMI_060860-t26_1-p1.
- 3-Oxododecanoyl-CoA + CoA => Acetyl-CoA + Decanoyl-CoA (n-C10:0CoA) in the cytosol. Acetyl CoA C acyltransferase  decanoyl CoA   peroxisomal, encoded by KMI_060860-t26_1-p1.
- 3-Oxotetradecanoyl-CoA + CoA => Acetyl-CoA + Dodecanoyl-CoA (n-C12:0CoA) in the cytosol. Acetyl CoA C acetyltransferase  dodecanoyl   peroxisomal, encoded by KMI_060860-t26_1-p1.
- 3-Oxohexadecanoyl-CoA + CoA => Acetyl-CoA + Tetradecanoyl-CoA (n-C14:0CoA) in the cytosol. Acetyl CoA acyltransferase  tetradecanoyl CoA   peroxisomal, encoded by KMI_060860-t26_1-p1.
- H2O + 1-(11Z)-octadecenoyl,2-hexadecanoyl-sn-glycerol 3-phosphate => 1,2-Diacyl-sn-glycerol (1-(11Z)-octadecenoyl,2-hexadecanoyl, 18:1(11Z)/16:0) + Phosphate in the cytosol. Phosphatidate phosphatase (18:1(11Z)/16:0), encoded by KMI_101370-t26_1-p1.
- 3-Phospho-D-glyceroyl phosphate + ADP => 3-Phospho-D-glycerate + ATP in the cytosol. Phosphoglycerate kinase, chloroplast, encoded by KMI_050280-t26_1-p1.
- 3-Oxooctanoyl-CoA + CoA => Acetyl-CoA + Hexanoyl-CoA (n-C6:0CoA) in the cytosol. Hexanoyl-CoA:acetyl-CoA C-acyltransferase, encoded by KMI_060860-t26_1-p1.
- Heme O C49H56FeN4O5 + NADH + O2 => H2O + Heme A C49H55FeN4O6 + NAD+ in the cytosol. Heme O monooxygenase  mitochondrial, encoded by KMI_070550-t26_1-p1.
- 3-Oxodecanoyl-CoA + CoA => Acetyl-CoA + Octanoyl-CoA (n-C8:0CoA) in the cytosol. Acetyl CoA C acetyltransferase  octanoyl CoA   peroxisomal, encoded by KMI_060860-t26_1-p1.
- 3 CoA + 3 H2O + 3 NAD+ + 3 O2 + Octanoyl-CoA (n-C8:0CoA) => 4 Acetyl-CoA + 3 Hydrogen peroxide + 3 H+ + 3 NADH in the cytosol. Fatty acid oxidation  octanoyl CoA   peroxisomal, encoded by KMI_060860-t26_1-p1.
- 3 Oxohexacosyl CoA + CoA => Acetyl-CoA + Tetracosanoyl CoA n C240CoA in the cytosol. Acetyl CoA acyltransferase  tetracosanoyl CoA   peroxisomal, encoded by KMI_060860-t26_1-p1.
- 3 CoA + 3 H2O + 3 NAD+ + 3 O2 + Tetracosanoyl CoA n C240CoA => 3 Acetyl-CoA + 3 Hydrogen peroxide + 3 H+ + 3 NADH + Stearoyl-CoA (n-C18:0CoA) in the cytosol. Fatty acid oxidation  tetradecansoyl CoA   peroxisomal, encoded by KMI_060860-t26_1-p1.
- Acyl carrier protein + ATP + Octadecenoate (n-C18:1) => AMP + H+ + Cis-octadec-11-enoyl-[acyl-carrier protein] (n-C18:1) + Diphosphate in the cytosol. Long-chain-fatty-acid-[acyl-carrier-protein] ligase (18:1(11Z)), encoded by KMI_100810-t26_1-p1.
- Acyl carrier protein + ATP + Octadecenoate (18:1(9Z)) => AMP + H+ + Cis-octadec-9-enoyl-[acyl-carrier protein] ((9Z)-n-C18:1) + Diphosphate in the cytosol. Long-chain-fatty-acid-[acyl-carrier-protein] ligase (18:1(9Z)), encoded by KMI_100810-t26_1-p1.
- Acyl carrier protein + ATP + Octadecanoate (n-C18:0) => AMP + H+ + Octadecanoyl-ACP (n-C18:0ACP) + Diphosphate in the cytosol. Long-chain-fatty-acid-[acyl-carrier-protein] ligase (18:0), encoded by KMI_100810-t26_1-p1.
- Acyl carrier protein + ATP + Tetradecanoate (n-C14:0) => AMP + H+ + Myristoyl-ACP (n-C14:0ACP) + Diphosphate in the cytosol. Long-chain-fatty-acid-[acyl-carrier-protein] ligase (14:0), encoded by KMI_100810-t26_1-p1.
- 3-Oxohexanoyl-CoA + CoA => Acetyl-CoA + Butanoyl-CoA in the cytosol. Butanoyl-CoA:acetyl-CoA C-butanoyltransferase, encoded by KMI_060860-t26_1-p1.
- Acyl carrier protein + ATP + Hexadecanoate (n-C16:0) => AMP + H+ + Palmitoyl-ACP (n-C16:0ACP) + Diphosphate in the cytosol. Long-chain-fatty-acid-[acyl-carrier-protein] ligase (16:0), encoded by KMI_100810-t26_1-p1.
- Acyl carrier protein + ATP + Hexadecenoate (n-C16:1) => AMP + H+ + Cis-hexadec-9-enoyl-[acyl-carrier protein] (n-C16:1) + Diphosphate in the cytosol. Long-chain-fatty-acid-[acyl-carrier-protein] ligase (16:1(9Z)), encoded by KMI_100810-t26_1-p1.
- H2O + Diphosphate => 2 Phosphate in the cytosol. Inorganic diphosphatase, encoded by KMI_100260-t26_1-p1.
- H2O + Diphosphate => 2 Phosphate in the cytosol. Inorganic pyrophosphatase, encoded by KMI_100260-t26_1-p1.
- GDP-D-mannose + alpha D mannosyl 2 beta D mannosyl diacetylchitobiosyldiphosphodolichol => GDP + H+ + alpha D mannosyl 3 beta D mannosyl diacetylchitodiphosphodolichol in the cytosol. Glycolipid 1 2 alpha D mannosyltransferase  Golgi apparatus, encoded by KMI_041040-t26_1-p1.
- GDP-D-mannose + alpha D mannosyl 3 beta D mannosyl diacetylchitodiphosphodolichol => GDP + H+ + alpha D Mannosyl 4 beta D mannosyl diacetylchitobiosyldiphosphodolichol in the cytosol. Glycolipid 1 2 alpha D mannosyltransferase  Golgi apparatus, encoded by KMI_041040-t26_1-p1.
- 6 CoA + 6 H2O + 6 NAD+ + 5 O2 + Tetradecenoyl-CoA (n-C14:1CoA) => 7 Acetyl-CoA + 5 Hydrogen peroxide + 6 H+ + 6 NADH in the cytosol. Fatty acid oxidation, encoded by KMI_060860-t26_1-p1.
- 8 CoA + 8 H2O + 8 NAD+ + 6 O2 + Octadecynoyl CoA n C182CoA => 9 Acetyl-CoA + 6 Hydrogen peroxide + 8 H+ + 8 NADH in the cytosol. Fatty acid oxidation, encoded by KMI_060860-t26_1-p1.
- 2-Octaprenyl-6-hydroxyphenol (5 repeating units) + S-Adenosyl-L-methionine => 2-Octaprenyl-6-methoxyphenol (5 repeating units) + S-Adenosyl-L-homocysteine + H+ in the cytosol. OHPHM6n, encoded by KMI_040370-t26_1-p1.
- 0.01 CDPdiacylglycerol yeast specific + Glycerol 3-phosphate => CMP + H+ + 0.01 Phosphatidylglycerophosphate yeast specific in the cytosol. CDP diacylglycerol  serine O phosphatidyltransferae  yeast specific  mitochondrial, encoded by KMI_110680-t26_1-p1.
- Oxidized ferredoxin + Glycolate => Reduced ferredoxin + Glyoxylate in the cytosol. Glycolate dehydrogenase, encoded by KMI_070550-t26_1-p1.
- D-Erythrose 4-phosphate + D-Xylulose 5-phosphate => Beta-D-Fructose 6-phosphate + Glyceraldehyde 3-phosphate in the cytosol. Transketolase 2, encoded by KMI_060020-t26_1-p1.
- Periplasmic lipid A binding protein + 1' Phosphoethanolamin lipidIVa => 1' Phosphoethanolamin lipidIVa in the extracellular space. Phosphoethanolamine lipid IVa transport via vector periplasm to extracellular, encoded by KMI_080020-t26_1-p1 or KMI_101460-t26_1-p1.
- Dolichyl phosphate D mannose => Dolichol phosphate C15H27O4P + H+ + Mannan in the cytosol. Dolichyl phosphate mannose  protein mannosyltransferase  endoplasmic reticular, encoded by (KMI_021220-t26_1-p1 and KMI_021220-t26_1-p1) or KMI_021220-t26_1-p1.
- H2O + Ubiquinone 6 + Spermidine => 1 3 Diaminopropane + 4-Aminobutanal + Ubiquinol 6 in the cytosol. Deoxyhypusine synthase  cytosolicmitochondrial, encoded by KMI_090920-t26_1-p1.
- ATP + GDP + H+ => ADP + GTP in the cytosol. ATP:GDP phosphotransferase, mitochondria, encoded by KMI_061490-t26_1-p1.
- 3-Oxoacyl-CoA + CoA => Acetyl-CoA + Acyl-CoA in the cytosol. KATp, encoded by KMI_060860-t26_1-p1.
- Beta-D-Fructose 1,6-bisphosphate => Dihydroxyacetone phosphate + Glyceraldehyde 3-phosphate in the cytosol. Fructose-bisphosphate aldolase, flagellar, encoded by KMI_010030-t26_1-p1.
- Beta-D-Fructose 1,6-bisphosphate => Dihydroxyacetone phosphate + Glyceraldehyde 3-phosphate in the cytosol. Fructose-bisphosphate aldolase, mitochondria, encoded by KMI_010030-t26_1-p1.
- ATP + DGDP + H+ => ADP + DGTP in the cytosol. ATP:dGDP phosphotransferase, mitochondria, encoded by KMI_061490-t26_1-p1.
- 7 CoA + 7 H2O + Hexadecenoyl-CoA (n-C16:1CoA) + 7 NAD+ + NADPH + 7 O2 => 8 Acetyl-CoA + 7 Hydrogen peroxide + 6 H+ + 7 NADH + NADP+ in the cytosol. Fatty acid oxidation, encoded by KMI_060860-t26_1-p1.
- H2O + Two disacharide linked murein units, tripeptide crosslinked tripeptide (A2pm->A2pm) (middle of chain) => Two linked disacharide tripeptide murein units (uncrosslinked, middle of chain) in the extracellular space. Murein L,D-endopeptidase (murein3px3p) (periplasm), encoded by KMI_060660-t26_1-p1.
- H2O + Two disacharide linked murein units, pentapeptide corsslinked tripeptide (A2pm->A2pm) (middle of chain) => Two linked disacharide pentapeptide and tripeptide murein units (uncrosslinked, middle of chain) in the extracellular space. Murein L,D-endopeptidase (murein5px3p) (periplasm), encoded by KMI_060660-t26_1-p1.
- 0.1364 L-Alanyl-tRNA(Ala) + 0.1349 L-Arginyl-tRNA(Arg) + 0.6245 L-Asparaginyl-tRNA(Asn) + 0.2994 L-Aspartyl-tRNA(Asp) + 0.0674 L-Cysteinyl-tRNA(Cys) + 0.1 N Formylmethionyl tRNA + 0.1353 L-Glutaminyl-tRNA(Gln) + 0.3505 L-Glutamyl-tRNA(Glu) + 0.1827 Glycyl-tRNA(Gly) + 0.1063 L-Histidyl-tRNA(His) + 0.3566 L-Isoleucyl-tRNA(Ile) + 0.3405 L-Leucyl-tRNA(Leu) + 0.5124 L-Lysine-tRNA (Lys) + 0.1019 L-Methionyl-tRNA (Met) + 0.1823 L-Phenylalanyl-tRNA(Phe) + 0.1085 L-Prolyl-tRNA(Pro) + 0.3055 L-Seryl-tRNA(Ser) + 0.2045 L-Threonyl-tRNA(Thr) + 0.02095 L-Tryptophanyl-tRNA(Trp) + 0.1379 L-Tyrosyl-tRNA(Tyr) + 0.203 L-Valyl-tRNA(Val) => protein in the cytosol. protein aggregate reaction for biomass, no gene assigned.
- 1 2 Diacyl sn glycerol dihexadec 9 enoyl n C161 => diacyl - phosphatidylglycerol (total) in the cytosol. dgl_prod6, no gene assigned.
- 0.2 acyl - phosphatidylglycerol (total) + 4 diacyl - phosphatidylglycerol (total) + 35 Phosphatidylcholine (total) + 18 Phosphatidylethanolamine (total) + 1.5 Phosphatidylglycerol (total) + 4.25 Phosphatidylinositol (total) + 0.519 holesterol + 14 Sphingomyelin (generic) + 1.5 triacylglycerols (total) => lipid in the cytosol. lipid aggregate reaction for biomass, no gene assigned.
- diacylglycerols (total) => diacyl - phosphatidylglycerol (total) in the cytosol. dgl_prod1, no gene assigned.
- 1 2 Diacyl sn glycerol ditetradec 7 enoyl n C141 => diacyl - phosphatidylglycerol (total) in the cytosol. dgl_prod4, no gene assigned.
- 1 2 Diacyl sn glycerol dioctadec 11 enoyl n C181 => diacyl - phosphatidylglycerol (total) in the cytosol. dgl_prod8, no gene assigned.
- 1 2 Diacyl sn glycerol ditetradecanoyl n C140 => diacyl - phosphatidylglycerol (total) in the cytosol. dgl_prod3, no gene assigned.
- 1 2 Diacyl sn glycerol dioctadecanoyl n C180 => diacyl - phosphatidylglycerol (total) in the cytosol. dgl_prod7, no gene assigned.
- 1 2 Diacyl sn glycerol didodecanoyl n C120 => diacyl - phosphatidylglycerol (total) in the cytosol. dgl_prod2, no gene assigned.
- L-Cysteine + H+ + NADPH => L-Alanine + Hydrogen sulfide + NADP+ in the cytosol. Cysteine lyase (nadph), no gene assigned. MetaNetX MNXR97005.
- 0.1364 L-Alanine + 0.1349 L-Arginine + 0.6245 L-Asparagine + 0.2994 L-Aspartate + 60.01 ATP + 0.0674 L-Cysteine + 0.1353 L-Glutamine + 0.3505 L-Glutamate + 0.1827 Glycine + 0.1063 L-Histidine + 0.3566 L-Isoleucine + 0.3405 L-Leucine + 0.5124 L-Lysine + 0.1019 L-Methionine + 0.1823 L-Phenylalanine + 0.1085 L-Proline + 0.3055 L-Serine + 0.2045 L-Threonine + 0.02095 L-Tryptophan + 0.1379 L-Tyrosine + 0.203 L-Valine => 59.81 ADP + biomass + 59.81 H+ + 59.806 Phosphate in the cytosol. generic_biomass, no gene assigned.

Genes: KMI_051420-t26_1-p1, KMI_041070-t26_1-p1, KMI_010780-t26_1-p1, KMI_010030-t26_1-p1, KMI_091070-t26_1-p1, KMI_060860-t26_1-p1, KMI_100210-t26_1-p1, KMI_041040-t26_1-p1, KMI_101370-t26_1-p1, KMI_050280-t26_1-p1, KMI_070550-t26_1-p1, KMI_100810-t26_1-p1, KMI_100260-t26_1-p1, KMI_040370-t26_1-p1, KMI_110680-t26_1-p1, KMI_060020-t26_1-p1, KMI_080020-t26_1-p1, KMI_101460-t26_1-p1, KMI_021220-t26_1-p1, KMI_020760-t26_1-p1, KMI_090920-t26_1-p1, KMI_061490-t26_1-p1, KMI_060660-t26_1-p1